Pathway: O-Antigen nucleotide sugar biosynthesis - Mycobacterium intracellulare ATCC 13950
KEGG pathway mia00541
Organism: Mycobacterium intracellulare ATCC 13950 (Prokaryotes > Bacteria > Actinomycetota > Mycobacterium)
Projected from a reference pathway through KEGG orthologs, so not all of it need apply to this organism.
Class: Metabolism > Glycan biosynthesis and metabolism

dTDP-L-Rha biosynthesis, Glc-1P => dTDP-L-Rha (module M00793, complete in this genome):
1) D-Glucose 1-phosphate => dTDP-glucose. dTTP + D-Glucose 1-phosphate <=> Diphosphate + dTDP-glucose (R02328, EC 2.7.7.24). Catalysed by glucose-1-phosphate thymidylyltransferase: OCU_46990.
2) dTDP-glucose => dTDP-4-oxo-6-deoxy-D-glucose. dTDP-glucose <=> dTDP-4-oxo-6-deoxy-D-glucose + H2O (R06513, EC 4.2.1.46). Catalysed by dTDP-glucose 4,6-dehydratase: OCU_42740, OCU_46200.
3) dTDP-4-oxo-6-deoxy-D-glucose <=> dTDP-4-dehydro-beta-L-rhamnose (R06514, EC 5.1.3.13). Catalysed by dTDP-4-dehydrorhamnose 3,5-epimerase: OCU_30940, OCU_42750, OCU_10210.
4) dTDP-4-dehydro-beta-L-rhamnose => dTDP-L-rhamnose. dTDP-L-rhamnose + NADP+ <=> dTDP-4-dehydro-beta-L-rhamnose + NADPH + H+ (R02777, EC 1.1.1.133). Catalysed by dTDP-4-dehydrorhamnose reductase: OCU_40800.

GDP-L-Fuc biosynthesis, GDP-Man => GDP-L-Fuc (module M01016, complete in this genome):
1) GDP-mannose => GDP-4-dehydro-6-deoxy-D-mannose. GDP-mannose <=> GDP-4-dehydro-6-deoxy-D-mannose + H2O (R00888, EC 4.2.1.47). Catalysed by GDPmannose 4,6-dehydratase: OCU_30900, OCU_31020.
2) GDP-4-dehydro-6-deoxy-D-mannose => GDP-L-fucose. GDP-L-fucose + NADP+ <=> GDP-4-dehydro-6-deoxy-D-mannose + NADPH + H+ (R05692, EC 1.1.1.271). Catalysed by GDP-L-fucose synthase: OCU_30890.

CDP-Abe biosynthesis, Glc-1P => CDP-Abe (module M01030, partly present):
1) D-Glucose 1-phosphate <=> CDP-glucose. CTP + D-Glucose 1-phosphate <=> Diphosphate + CDP-glucose (R00956, EC 2.7.7.33). Catalysed by glucose-1-phosphate cytidylyltransferase: OCU_30920.
2) CDP-glucose => CDP-4-dehydro-6-deoxy-D-glucose. CDP-glucose <=> CDP-4-dehydro-6-deoxy-D-glucose + H2O (R02426, EC 4.2.1.45). Catalysed by CDP-glucose 4,6-dehydratase: OCU_30930.
3) CDP-4-dehydro-6-deoxy-D-glucose => CDP-4-dehydro-3,6-dideoxy-D-glucose. Reaction R03391 or R03392. No gene is listed for this step.
4) CDP-4-dehydro-3,6-dideoxy-D-glucose => CDP-abequose. Reaction R08711. No gene is listed for this step.

Further reactions:
  UDP-glucose => UDP-glucuronate. UDP-glucose + H2O + 2 NAD+ <=> UDP-glucuronate + 2 NADH + 2 H+ (R00286, EC 1.1.1.22). Catalysed by UDPglucose 6-dehydrogenase: OCU_47050.
  GDP-4-dehydro-6-deoxy-D-mannose => GDP-4-amino-4,6-dideoxy-alpha-D-mannose. GDP-4-amino-4,6-dideoxy-alpha-D-mannose + 2-Oxoglutarate <=> GDP-4-dehydro-6-deoxy-D-mannose + L-Glutamate (R10460, EC 2.6.1.102). Catalysed by perosamine synthetase: OCU_30960.
  D-Glucose 1-phosphate <=> UDP-glucose. UTP + D-Glucose 1-phosphate <=> Diphosphate + UDP-glucose (R00289, EC 2.7.7.9). Catalysed by UTP--glucose-1-phosphate uridylyltransferase: OCU_09760.
  N-Acetyl-alpha-D-glucosamine 1-phosphate => UDP-N-acetyl-alpha-D-glucosamine. UTP + N-Acetyl-alpha-D-glucosamine 1-phosphate <=> Diphosphate + UDP-N-acetyl-alpha-D-glucosamine (R00416, EC 2.7.7.23). Catalysed by bifunctional UDP-N-acetylglucosamine pyrophosphorylase / glucosamine-1-phosphate N-acetyltransferase: OCU_10450.

Other genes on the map:
  OCU_04380: UDP-glucose 4-epimerase GalE1 [K01784; EC 5.1.3.2]
  OCU_45160: NAD dependent epimerase/dehydratase family protein [K01784; EC 5.1.3.2]
  OCU_35950: hypothetical protein [K01784; EC 5.1.3.2]
  OCU_37100: NAD-dependent epimerase/dehydratase [K01784; EC 5.1.3.2]
  OCU_02180: UDP-galactopyranose mutase [K01854; EC 5.4.99.9]
  OCU_07880: hypothetical protein [K08679; EC 5.1.3.6]
  OCU_25820: hypothetical protein [K08679; EC 5.1.3.6]
  OCU_40680: mannose-6-phosphate isomerase, class I [K01809; EC 5.3.1.8]
  OCU_40700: phosphomannomutase/phosphoglucomutase [K01840; EC 5.4.2.8]
  OCU_41430: phosphoglucomutase/phosphomannomutase [K01840; EC 5.4.2.8]

Modules complete in this genome:
  dTDP-L-Rha biosynthesis, Glc-1P => dTDP-L-Rha (M00793)
  GDP-L-Fuc biosynthesis, GDP-Man => GDP-L-Fuc (M01016)
  GDP-D-Rha4N biosynthesis, Fru-6P => GDP-D-Rha4N (M01006)
